Glycolysis / Gluconeogenesis in Onion yellows phytoplasma OY-M
Subsystem of KBase model GCF_000009845.1, a genome-scale metabolic model of Onion yellows phytoplasma OY-M. It holds 13 reactions and 10 genes.
The model file names no subsystems; reactions are grouped by the subsystem or pathway that their identifiers have in BiGG, VMH, KEGG or MetaCyc, so a group may be only a fragment of its pathway.

1. ATP:pyruvate 2-O-phosphotransferase (rxn00148_c0), EC 2.7.1.40
   ATP + Pyruvate <=> ADP + Phosphoenolpyruvate + H+  (cytosol)
   Genes: PAM_RS01710

2. 2-phospho-D-glycerate hydro-lyase (phosphoenolpyruvate-forming) (rxn00459_c0), EC 4.2.1.11
   2-Phospho-D-glycerate <=> H2O + Phosphoenolpyruvate  (cytosol)
   Genes: PAM_RS01695

3. D-Glyceraldehyde-3-phosphate:NAD+ oxidoreductase(phosphorylating) (rxn00781_c0), EC 1.2.1.12, 1.2.1.59
   NAD + Phosphate + Glyceraldehyde3-phosphate <=> NADH + H+ + 1,3-Bisphospho-D-glycerate  (cytosol)
   Genes: PAM_RS01065

4. ATP:3-phospho-D-glycerate 1-phosphotransferase (rxn01100_c0), EC 2.7.2.3
   ATP + 3-Phosphoglycerate <=> ADP + 1,3-Bisphospho-D-glycerate  (cytosol)
   Genes: PAM_RS01060

5. D-glyceraldehyde-3-phosphate aldose-ketose-isomerase (rxn00747_c0), EC 5.3.1.1
   Glyceraldehyde3-phosphate <=> Glycerone-phosphate  (cytosol)
   Genes: PAM_RS01040

6. acetyl-CoA:enzyme N6-(dihydrolipoyl)lysine S-acetyltransferase (rxn01871_c0), EC 2.3.1.12
   Acetyl-CoA + Dihydrolipoamide <=> CoA + S-Acetyldihydrolipoamide  (cytosol)
   Genes: PAM_RS03625

7. 2-(alpha-Hydroxyethyl)thiamine diphosphate:lipoamide (rxn02342_c0), EC 1.2.4.1
   Lipoamide + 2-Hydroxyethyl-ThPP <=> TPP + S-Acetyldihydrolipoamide  (cytosol)
   Genes: PAM_RS03620 and PAM_RS03615

8. pyruvate:thiamin diphosphate acetaldehydetransferase (decarboxylating) (rxn00011_c0), EC 1.2.4.1, 2.2.1.6, 4.1.1.1
   Pyruvate + TPP + H+ => CO2 + 2-Hydroxyethyl-ThPP  (cytosol)
   Genes: PAM_RS03620 and PAM_RS03615

9. 2-Phospho-D-glycerate 2,3-phosphomutase (rxn01106_c0), EC 5.4.2.1, 5.4.2.11, 5.4.2.12
   2-Phospho-D-glycerate <=> 3-Phosphoglycerate  (cytosol)
   Genes: PAM_RS01700

10. alpha-D-Glucose 6-phosphate ketol-isomerase (rxn01977_c0), EC 5.1.3.15, 5.3.1.9
   D-glucose-6-phosphate <=> beta-D-Glucose 6-phosphate  (cytosol)
   Genes: PAM_RS01690

11. beta-D-Glucose 6-phosphate ketol-isomerase (rxn02380_c0), EC 5.3.1.9
   beta-D-Glucose 6-phosphate <=> D-fructose-6-phosphate  (cytosol)
   Genes: PAM_RS01690

12. alpha-D-Glucose 1-phosphate 1,6-phosphomutase (rxn00704_c0), EC 5.4.2.2, 5.4.2.5
   D-glucose-6-phosphate => Glucose-1-phosphate  (cytosol)

13. Acetaldehyde:NADP+ oxidoreductase (rxn00507_c0), EC 1.2.1.3, 1.2.1.4, 1.2.1.5
   NADPH + Acetate + 2 H+ => H2O + NADP + Acetaldehyde  (cytosol)